1232659.5 (emmamglass/Bacterial_Pathogens_GENRE_Database): Pentose and glucuronate interconversions
Organism: Haemophilus influenzae 2019
6 reactions and 6 genes.
The model file names no subsystems; reactions are grouped by the subsystem or pathway that their identifiers have in BiGG, VMH, KEGG or MetaCyc, so a group may be only a fragment of its pathway.
Gene identifiers with a prefix, such as hia:H733_1635, appear to be sequence matches in KEGG and can belong to other species.

reaction | equation | compartment | EC | gene rule | PMID
rxn38117_c: GALU | UTP + Glucose-1-phosphate ⇌ PPi + UDP-glucose | cytosol | 2.7.7.9 | hia:H733_1635 | -
rxn15213_c: D-glucuronate aldose-ketose-isomerase | beta-D-Glucuronic acid ⇌ D-Fructuronate | cytosol | 5.3.1.12 | hit:NTHI0056 | -
rxn15293_c: D-Galacturonate aldose-ketose-isomerase | galacturonate ⇌ D-Tagaturonate | cytosol | 5.3.1.12 | hit:NTHI0056 | -
rxn32122_c: Xylulokinase | D-Lyxulose + ATP ⇌ ADP + H+ + D-Xylulose5-phosphate | cytosol | 2.7.1.17 | tep:TepRe1_2052 | -
rxn03885_c: D-mannonate hydro-lyase | D-Mannonate → H2O + 2-keto-3-deoxygluconate | cytosol | 4.2.1.8 | hia:H733_0681 | -
rxn01124_c: 2-Dehydro-3-deoxy-D-gluconate:NAD+ 5-oxidoreductase | 2-keto-3-deoxygluconate + NAD ⇌ 2,5-Diketo-3-deoxy-D-gluconate + NADH + H+ | cytosol | 1.1.1.125, 1.1.1.127 | ssif:AL483_12155 or swa:A284_11480 | -

Genes: hia:H733_1635, hit:NTHI0056, tep:TepRe1_2052, ssif:AL483_12155, swa:A284_11480, hia:H733_0681